One subsystem of AGORA2 Lactobacillus delbrueckii subsp bulgaricus ND02, a genome-scale metabolic model of Lactobacillus delbrueckii subsp bulgaricus ND02, version 2.01: 7 reactions and 13 genes.
Reactions are grouped by the subsystem they have in other AGORA2 strains.

1. 5aizc decarboxylase, EC 4.1.1.21
   5-amino-1-(5-phospho-D-ribosyl)imidazole-4-carboxylate + H+ → 5-amino-1-(5-phospho-D-ribosyl)imidazole + CO2  (cytoplasm)
   Genes: (LDBND_RS06880 and LDBND_RS06875) or LDBND_RS06875 or LDBND_RS06880

2. 5-Hydroxyisourate amidohydrolase
   5-Hydroxyisourate + H2O ⇌ 5-Hydroxy-2-oxo-4-ureido-2,5-dihydro-1H-imidazole-5-carboxylate + H+  (cytoplasm)
   Genes: WP_013439522.1 or LDBND_RS04710

3. Adenosine Deaminase, EC 3.5.4.4
   Adenosine + H2O + H+ → Inosine + Ammonium  (cytoplasm)
   Genes: LDBND_RS06985 or WP_013439887.1

4. adenosine hydrolase, EC 3.2.2.8
   Adenosine + H2O → Adenine + D-ribose  (cytoplasm)
   Genes: LDBND_RS02340 or LDBND_RS03680 or LDBND_RS07950

5. Guanine Deaminase, EC 3.5.4.3
   Guanine + H2O + H+ → Ammonium + Xanthine  (cytoplasm)
   Genes: WP_013439887.1 or LDBND_RS06985

6. xanthine phosphoribosyltransferase, EC 2.4.2.22, 2.4.2.8
   5-Phospho-alpha-D-ribose 1-diphosphate + Xanthine → Diphosphate + Xanthosine 5-phosphate  (cytoplasm)
   Genes: LDBND_RS02365 or WP_013439051.1 or LDBND_RS01240

7. 5-Nucleotidase (IMP), EC 3.1.3.5, 3.1.3.99
   H2O + IMP → Inosine + phosphate  (cytoplasm)
   Genes: LDBND_RS06560

Subsystem: Purine catabolism